One subsystem of coh2_transposed_filled_constrained (YahyaFarooqi/AntiGEM), a genome-scale metabolic model of Bacillus subtilis subsp. subtilis str. 168: 7 reactions and 6 genes.
The model file names no subsystems; reactions are grouped by the subsystem or pathway that their identifiers have in BiGG, VMH, KEGG or MetaCyc, so a group may be only a fragment of its pathway.

- D-Glucose 6-phosphate + NADP+ => 6-phospho-D-glucono-1,5-lactone + H+ + NADPH in the cytosol. Glucose 6-phosphate dehydrogenase (EC 1.1.1.363, 1.1.1.49), encoded by zwf.
- 6-phospho-D-glucono-1,5-lactone + H2O => 6-Phospho-D-gluconate + H+ in the cytosol. 6-phosphogluconolactonase (EC 3.1.1.31), no gene assigned.
- 6-Phospho-D-gluconate + NADP+ => CO2 + NADPH + D-Ribulose 5-phosphate in the cytosol. Phosphogluconate dehydrogenase (EC 1.1.1.44, 1.1.1.351), encoded by gndA.
- D-Ribulose 5-phosphate => D-Xylulose 5-phosphate in the cytosol. Ribulose 5-phosphate 3-epimerase (EC 5.1.3.1), encoded by rpe.
- Alpha-D-Ribose 5-phosphate + D-Xylulose 5-phosphate => Glyceraldehyde 3-phosphate + Sedoheptulose 7-phosphate in the cytosol. Transketolase (EC 2.2.1.1), encoded by tktA.
- Glyceraldehyde 3-phosphate + Sedoheptulose 7-phosphate => D-Erythrose 4-phosphate + D-Fructose 6-phosphate in the cytosol. Transaldolase (EC 2.2.1.2), encoded by tal.
- D-Ribulose 5-phosphate => Alpha-D-Ribose 5-phosphate in the cytosol. Ribose-5-phosphate isomerase (EC 5.3.1.6), encoded by rpiB.

Subsystem: Pentose phosphate pathway